Pyruvate metabolism in Homo sapiens
Subsystem of refData_noConstraints (opencobra/cobratoolbox), a genome-scale metabolic model of Homo sapiens. It holds 32 reactions and 40 genes.

reaction | equation | compartment | EC | gene rule | PMID
acetyl-CoA hydrolase | H2O + Acetyl-CoA -> H+ + CoA + acetate | cytosol | 3.1.2.1 | ACOT12 | 16951743, 16951744, 6109001
acetone monooxygenase | O2 + H+ + NADPH + Acetone -> H2O + NADP+ + hydroxyacetone | cytosol | - | CYP2E1 | 1537826, 16037240, 8853285
acetol monooxygenase | O2 + H+ + NADPH + hydroxyacetone -> 2 H2O + NADP+ + methylglyoxal | cytosol | - | CYP2E1 | 1537826, 16037240, 8853285
aldose reductase (methylglyoxal) | H+ + NADPH + methylglyoxal -> NADP+ + hydroxyacetone | cytosol | 1.1.1.21 | (AKR1A1) or (AKR7A2) or (AKR1A1) or (AKR1B1) | 12071861, 1537826, 9823300
aldose reductase (acetol) | H+ + NADPH + hydroxyacetone -> NADP+ + (S)-propane-1,2-diol | cytosol | 1.1.1.21 | (AKR1A1) or (AKR7A2) or (AKR1A1) or (AKR1B1) | 12071861, 1537826, 9823300
alcohol dehydrogenase (L-1,2-propanediol) | NAD+ + (S)-propane-1,2-diol -> H+ + NADH + (S)-lactaldehyde | cytosol | 1.1.1.1 | (ADH6) or (ADH1B) or (ADH1B and ADH1A) or (ADH5) or (ADH1C) or (PTGR3) or (ADHFE1) or (ADH4) or (ADH1A) or (ADH1C and ADH1A) or (PTGR3) or (ADH1B and ADH1C) or (ADH7) | 15987839, 2296157
alcohol dehydrogenase (L-lactaldehyde) | NAD+ + (S)-lactaldehyde -> H+ + NADH + methylglyoxal | cytosol | 1.2.1.49 | (ADH1C) or (ADHFE1) or (ADH1C and ADH1A) or (ADH4) or (ADH6) or (PTGR3) or (ADH1B and ADH1A) or (ADH5) or (ADH1A) or (ADH1B) or (PTGR3) or (ADH7) or (ADH1B and ADH1C) | 15987839, 2296157
D-Lactaldehyde:NAD+ 1-oxidoreductase | H+ + NADH + methylglyoxal -> NAD+ + (R)-lactaldehyde | cytosol | 1.1.1.21 | AKR7A2 | 12071861, 9823300
alcohol dehydrogenase (D-lactaldehyde) | NAD+ + (R)-lactaldehyde -> H+ + NADH + methylglyoxal | cytosol | 1.1.1.78 | (ADH1C) or (ADHFE1) or (ADH1C and ADH1A) or (ADH4) or (ADH6) or (PTGR3) or (ADH1B and ADH1A) or (ADH5) or (ADH1A) or (ADH1B) or (PTGR3) or (ADH7) or (ADH1B and ADH1C) | 15987839, 2296157
lactoylglutathione lyase | methylglyoxal + Reduced glutathione -> (R)-S-lactoylglutathionate(1-) | cytosol | 4.4.1.5 | GLO1 | 7684374, 8449929
hydroxyacylglutathione hydrolase | H2O + (R)-S-lactoylglutathionate(1-) -> H+ + Reduced glutathione + (R)-lactate | cytosol | 3.1.2.6 | (HAGH) or (HAGHL) or (HAGHL) | 15117945, 8550579
D-Lactaldehyde:NAD+ oxidoreductase (glutathione-formylating) | NAD+ + (R)-lactaldehyde + Reduced glutathione <-> H+ + NADH + (R)-S-lactoylglutathionate(1-) | cytosol | 1.1.1.1 | ADH5 | -
D-lactate dehydrogenase | NAD+ + (R)-lactate <-> H+ + pyruvate + NADH | cytosol | 1.1.1.28 | (LDHD) or (LDHD) | 11955284, 12127981
2-Oxopropanal:NADP+ oxidoreductase Pyruvate metabolism EC:1.2.1.49 | H2O + NADP+ + methylglyoxal <-> 2 H+ + pyruvate + NADPH | cytosol | 1.2.1.49 | - | 20958, 4383524, 4391087, 6014, 7107625, 7107626, 7144586, 7763257, 7993370
lactaldehyde dehydrogenase | H2O + NAD+ + (R)-lactaldehyde -> 2 H+ + NADH + (R)-lactate | cytosol | 1.2.1.21 | (ALDH3A1) or (ALDH9A1) or (ALDH1A2) or (ALDH3A2) or (ALDH3B2) or (ALDH1A2) or (ALDH3B1) or (ALDH1A1) or (ALDH1A2) or (ALDH7A1) or (ALDH1A3) | 15987839, 2296157, 6487654
Propane-1,2-diol:NAD+ 1-oxidoreductase | H+ + NADH + (R)-lactaldehyde -> NAD+ + (R)-propane-1,2-diol | cytosol | 1.1.1.21 | AKR7A2 | 12071861, 9823300
alcohol dehydrogenase (D-1,2-propanediol) | NAD+ + (R)-propane-1,2-diol -> H+ + NADH + (R)-lactaldehyde | cytosol | 1.1.1.1 | (ADH4) or (PTGR3) or (ADH1B) or (ADH5) or (ADH7) or (ADH1B and ADH1A) or (ADH1A) or (ADH6) or (ADHFE1) or (ADH1B and ADH1C) or (ADH1C and ADH1A) or (PTGR3) or (ADH1C) | 15987839, 2296157
Propane-1,2-diol:NADP+ 1-oxidoreductase | H+ + NADPH + (R)-lactaldehyde -> NADP+ + (R)-propane-1,2-diol | cytosol | 1.1.1.21 | (AKR7A2) or (AKR1B1) or (AKR1A1) or (AKR1A1) | 12071861, 1537826, 9823300
lactaldehyde dehydrogenase | H2O + NAD+ + (S)-lactaldehyde -> 2 H+ + NADH + (S)-lactate | cytosol | 1.2.1.21 | (ALDH3A1) or (ALDH9A1) or (ALDH1A2) or (ALDH3A2) or (ALDH3B2) or (ALDH1A2) or (ALDH3B1) or (ALDH1A1) or (ALDH1A2) or (ALDH7A1) or (ALDH1A3) | 15987839, 2296157, 6487654
L-Lactate dehydrogenase, cytosolic/mitochondrial | 2 Ferricytochrome c [mitochondrion] + (S)-lactate [cytosol] -> 2 H+ [cytosol] + pyruvate [cytosol] + 2 Ferrocytochrome C [mitochondrion] | several | - | CYB5D1 | 18831974
hydroxyacylglutathione hydrolase, mitochondrial | H2O + (R)-S-lactoylglutathionate(1-) -> H+ + (R)-lactate + Reduced glutathione | mitochondrion | 3.1.2.6 | HAGH | 15117945, 8550579
lactaldehyde dehydrogenase, mitochondrial | H2O + NAD+ + (R)-lactaldehyde -> 2 H+ + NADH + (R)-lactate | mitochondrion | 1.2.1.3 | (ALDH6A1) or (ALDH5A1) or (ALDH4A1) or (ALDH18A1) or (ALDH2) or (ALDH5A1) or (ALDH1B1) or (ALDH4A1) | 15987839, 2296157, 6487654
lactaldehyde dehydrogenase, mitochondrial | H2O + NAD+ + (S)-lactaldehyde -> 2 H+ + NADH + (S)-lactate | mitochondrion | 1.2.1.3 | (ALDH6A1) or (ALDH5A1) or (ALDH4A1) or (ALDH18A1) or (ALDH2) or (ALDH5A1) or (ALDH1B1) or (ALDH4A1) | 15987839, 2296157, 6487654
L-lactate dehydrogenase | NAD+ + (S)-lactate <-> H+ + NADH + pyruvate | mitochondrion | 1.1.1.27 | (LDHA) or (LDHB) or (LDHD) | 15987839, 9927705
pyruvate carboxylase | pyruvate + ATP + Bicarbonate -> H+ + ADP + phosphate + Oxaloacetate | mitochondrion | 6.4.1.1 | (PC) or (PC) | 6548474
malic enzyme (NAD), mitochondrial | NAD+ + (S)-malate(2-) -> CO2 + NADH + pyruvate | mitochondrion | 1.1.1.40 | ME2 | -
malic enzyme (NADP) | NADP+ + (S)-malate(2-) -> pyruvate + NADPH + CO2 | cytosol | 1.1.1.40 | ME1 | 1993674
malic enzyme (NADP), mitochondrial | NADP+ + (S)-malate(2-) -> NADPH + CO2 + pyruvate | mitochondrion | 1.1.1.40 | (ME2) or (ME3) | 1993674
methylglyoxal synthase | Dihydroxyacetone phosphate -> phosphate + methylglyoxal | cytosol | 4.2.3.3 | - | 1537826, 16037240, 8853285
methyglyoxylate synthase 2 (from g3p) | Glyceraldehyde 3-phosphate -> phosphate + methylglyoxal | cytosol | 4.2.3.3 | - | 1537826, 16037240, 8853285
Acetyl-CoA hydrolase Pyruvate metabolism EC:3.1.2.1 | H2O + Acetyl-CoA -> H+ + CoA + acetate | mitochondrion | 3.1.2.1 | ACOT12 | 11322891, 12545200, 16951743, 34392, 6151837, 7696329
Transport reaction | dUMP [mitochondrion] -> dUMP [cytosol] | several | - | - | 12657464, 14519855, 16194150

Genes: ACOT12, CYP2E1, ADH4, PTGR3, ADH1B, ADH5, ADH7, ADH1A, ADH6, ADHFE1, ADH1C, AKR1A1, AKR7A2, AKR1B1, HAGH, HAGHL, ALDH3A1, ALDH9A1, ALDH1A2, ALDH3A2, ALDH3B2, ALDH3B1, ALDH1A1, ALDH7A1, ALDH1A3, ALDH6A1, ALDH5A1, ALDH4A1, ALDH18A1, ALDH2, ALDH1B1, LDHD, LDHA, LDHB, GLO1, CYB5D1, ME2, ME1, ME3, PC